Glycine, serine, alanine, and threonine metabolism in an organism or community that the file does not name
Subsystem of NT5075 (franciscozorrilla/melanie_screen_GEMs), a genome-scale metabolic model of an organism or community that the file does not name. It holds 3 reactions and 3 genes.
The model file names no subsystems; reactions are grouped by the subsystem or pathway that their identifiers have in BiGG, VMH, KEGG or MetaCyc, so a group may be only a fragment of its pathway.

1. HSDx, EC 1.1.1.3
   L-Homoserine + Nicotinamide adenine dinucleotide <=> L-Aspartate 4-semialdehyde + H+ + Nicotinamide adenine dinucleotide - reduced  (cytosol)
   Genes: NC_012778_1_1354 or NC_012778_1_350

2. L-allo-Threonine Aldolase, EC 4.1.2.5
   L-Allo-threonine => Acetaldehyde + Glycine  (cytosol)
   Genes: NC_012778_1_534

3. Threonine aldolase, EC 4.1.2.5
   L-Threonine => Acetaldehyde + Glycine  (cytosol)
   Genes: NC_012778_1_534

Genes: NC_012778_1_1354, NC_012778_1_350, NC_012778_1_534